Isoquinoline alkaloid biosynthesis in Stenotrophomonas maltophilia (strain R551-3)
Subsystem of Path2Models BMID000000141139, a genome-scale metabolic model of Stenotrophomonas maltophilia (strain R551-3). It holds 2 reactions and 4 genes.
The model assigns no subsystems; reactions are grouped by the KEGG pathway of their KEGG reaction, so a group may be only a fragment of its pathway. Arrows are two-way because the pipeline did not curate directions.

- 2-oxoglutarate + L-tyrosine zwitterion ⇌ 3-(4-hydroxyphenyl)pyruvate + L-glutamate in the intracellular. L-tyrosine:2-oxoglutarate aminotransferase (EC 2.6.1.1, 2.6.1.5, 2.6.1.57, 2.6.1.9), encoded by Smal_1758 or Smal_2584 or Smal_0021 or MetaCyc_GH1H_21_MONOMER.
- H(+) + H2O + dioxygen + L-tyrosine zwitterion ⇌ H(+) + NH4(+) + 3-(4-hydroxyphenyl)pyruvate + hydrogen peroxide in the intracellular. L-Tyrosine:oxygen oxidoreductase (deaminating) (EC 1.4.3.2), encoded by Smal_0021 or Smal_1758 or Smal_2584.